One subsystem of 28091.9 (emmamglass/PATHGENN), a genome-scale metabolic model of Neisseria weaveri: 5 reactions and 3 genes.
The model file names no subsystems; reactions are grouped by the subsystem or pathway that their identifiers have in BiGG, VMH, KEGG or MetaCyc, so a group may be only a fragment of its pathway.
The model names genes by KEGG entries, such as nwe:SAMEA3174300_1278. These are probably homologs, not this organism's own genes.

1. 4-Carboxymethylbut-3-en-4-olide enol-lactonohydrolase, EC 3.1.1.24
   3-oxoadipate-enol-lactone + H2O <=> 3-Oxoadipate + H+  (cytosol)
   Genes: nwe:SAMEA3174300_1278

2. 4-Hydroxy-4-Methyl-2-Oxoglutarate Pyruvate-Lyase (Pyruvate-Forming), EC 4.1.3.17
   Parapyruvate <=> 2 Pyruvate  (cytosol)
   Genes: cbw:RR42_s1183

3. 4-Carboxy-4-Hydroxy-2-Oxoadipate Oxaloacetate-Lyase (Pyruvate-Forming), EC 4.1.3.17
   4-Carboxy-4-hydroxy-2-oxoadipate <=> Pyruvate + Oxaloacetate  (cytosol)
   Genes: cbw:RR42_s1183

4. Catechol:oxygen 2,3-oxidoreductase(decyclizing), EC 1.13.11.2
   Catechol + O2 => 2-Hydroxymuconic semialdehyde + H+  (cytosol)
   Genes: nno:NONO_c44050

5. 2,3-dihydroxybenzenesulfonate 2,3-dioxygenase, EC 1.13.11.2
   3-Sulfocatechol + H2O + O2 => 2-Hydroxymuconate + 2 H+ + Sulfite  (cytosol)
   Genes: nno:NONO_c44050

Subsystem: Benzoate degradation